ModelinRefCondition_sqdg183_9_12_15_c (bgoli/cbmpy-dev): Nitrogen metabolism
Organism: an organism or community that the file does not name
5 reactions.
The model file names no subsystems; reactions are grouped by the subsystem or pathway that their identifiers have in BiGG, VMH, KEGG or MetaCyc, so a group may be only a fragment of its pathway.

1. ferredoxin-nitrate reductase, EC 1.7.7.2
   2 H+ + 2 Reduced ferredoxin + Nitrate -> H2O + 2 Oxidized ferredoxin + Nitric acid  (cytosol)

2. Ferredoxin-Nitrite Reductase, EC 1.7.7.1
   8 H+ + 6 Reduced ferredoxin + Nitric acid -> 2 H2O + Ammonium + 6 Oxidized ferredoxin  (cytosol)

3. Cyanate aminohydrolase, EC 4.2.1.104
   3 H+ + Bicarbonate + Cyanate -> 2 CO2 + Ammonium  (cytosol)

4. L-glutamate_ferredoxin oxidoreductase, EC 1.4.7.1
   2 H+ + 2-Oxoglutarate + L-Glutamine + 2 Reduced ferredoxin -> 2 L-Glutamate + 2 Oxidized ferredoxin  (cytosol)

5. glycine cleavage system, cytosol, EC 1.4.4.2, 1.8.1.4, 2.1.2.10
   Nicotinamide adenine dinucleotide - reduced + CO2 + Ammonium + 5,10-Methylenetetrahydrofolate -> Nicotinamide adenine dinucleotide + 5,6,7,8-Tetrahydrofolate + Glycine  (cytosol)